One subsystem of AGORA2 Escherichia coli 2788150, a genome-scale metabolic model of Escherichia coli 2788150, version 2.01: 7 reactions and 6 genes.

1. carbamate hydro-lyase, EC 4.2.1.104
   Cyanate + H2O => Carbamate  (cytosol)
   Genes: EC2788150_RS23005 or WP_000616241.1
   MetaNetX MNXR17227

2. carbamate hydro-lyase, EC 4.2.1.104
   Carbamate + 2 H+ <=> CO2 + Ammonium  (cytosol)
   Genes: EC2788150_RS23005 or WP_000616241.1
   MetaNetX MNXR81877

3. Cyanate C-N-lyase
   Cyanate + H+ + Bicarbonate <=> Carbamate + CO2  (cytosol)
   Genes: WP_000616241.1 or EC2788150_RS23005

4. NADH:hydroxylamine oxidoreductase
   H2O + NAD+ + Ammonium <=> 2 H+ + Hydroxylamine + NADH  (cytosol)
   Genes: EC2788150_RS20335 or WP_000458817.1

5. nitric oxide dioxygenase, EC 1.14.12.17
   NADH + 2 Nitric oxide + 2 O2 => H+ + NAD+ + 2 Nitrate  (cytosol)
   Genes: 1116017.3.2729_88.peg
   MetaNetX MNXR3849

6. nitric oxide dioxygenase, EC 1.14.12.17
   NADPH + 2 Nitric oxide + 2 O2 => H+ + NADP+ + 2 Nitrate  (cytosol)
   Genes: 1116017.3.2729_88.peg
   MetaNetX MNXR3850

7. Ureidoglycolate hydrolase, EC 3.5.3.19
   H2O + 2 H+ + (-)-Ureidoglycolate => CO2 + glyoxylate + 2 Ammonium  (cytosol)
   Genes: EC2788150_RS22195
   MetaNetX MNXR84388

Genes: EC2788150_RS23005, WP_000616241.1, EC2788150_RS20335, WP_000458817.1, 1116017.3.2729_88.peg, EC2788150_RS22195

Subsystem: Nitrogen metabolism